Pyruvate metabolism in Latilactobacillus curvatus
Subsystem of Latilactobacillus_curvatus_ELA204029_testmultiplegenomes (TheMEMOLab/SalmonMicrobialGenomeAtlas_SMGA), a genome-scale metabolic model of Latilactobacillus curvatus. It holds 18 reactions and 25 genes.

- Acetaldehyde + CoA + NAD+ <-> Acetyl-CoA + H+ + NADH in the cytosol. acetaldehyde dehydrogenase (acetylating) (EC 1.2.1.10), encoded by (Latilactobacillus_curvatus_ELA204029__testmultiplegenomes.RAST.CDS.380 or Latilactobacillus_curvatus_ELA204029__testmultiplegenomes.RAST.CDS.142 or Latilactobacillus_curvatus_ELA204029__testmultiplegenomes.RAST.CDS.282) or Latilactobacillus_curvatus_ELA204029__testmultiplegenomes.RAST.CDS.282.
- Acetyl-CoA + phosphate <-> Acetyl phosphate + CoA in the cytosol. phosphotransacetylase (EC 2.3.1.8), encoded by Latilactobacillus_curvatus_ELA204029__testmultiplegenomes.RAST.CDS.738.
- Acetate + ATP <-> Acetyl phosphate + ADP in the cytosol. acetate kinase (EC 2.7.2.1, 2.7.2.15), encoded by Latilactobacillus_curvatus_ELA204029__testmultiplegenomes.RAST.CDS.1154 or Latilactobacillus_curvatus_ELA204029__testmultiplegenomes.RAST.CDS.940 or Latilactobacillus_curvatus_ELA204029__testmultiplegenomes.RAST.CDS.694.
- Acetyl phosphate + H2O -> Acetate + H+ + phosphate in the cytosol. acylphosphatase (2) (EC 3.6.1.7), encoded by Latilactobacillus_curvatus_ELA204029__testmultiplegenomes.RAST.CDS.772.
- D-Glyceraldehyde + H+ + NADH <-> Glycerol + NAD+ in the cytosol. alcohol dehydrogenase (glycerol) (EC 1.1.1.21, 1.1.1.72), encoded by Latilactobacillus_curvatus_ELA204029__testmultiplegenomes.RAST.CDS.282 or Latilactobacillus_curvatus_ELA204029__testmultiplegenomes.RAST.CDS.142 or Latilactobacillus_curvatus_ELA204029__testmultiplegenomes.RAST.CDS.380.
- H+ + NADH + Propanal <-> NAD+ + 1-Propanol in the cytosol. alcohol dehydrogenase Propanal, encoded by Latilactobacillus_curvatus_ELA204029__testmultiplegenomes.RAST.CDS.282 or Latilactobacillus_curvatus_ELA204029__testmultiplegenomes.RAST.CDS.142 or Latilactobacillus_curvatus_ELA204029__testmultiplegenomes.RAST.CDS.380.
- glycerone + Phosphoenolpyruvate -> Dihydroxyacetone phosphate + Pyruvate in the cytosol. Dihydroxyacetone phosphotransferase (EC 2.7.1.121), encoded by Latilactobacillus_curvatus_ELA204029__testmultiplegenomes.RAST.CDS.1111 or Latilactobacillus_curvatus_ELA204029__testmultiplegenomes.RAST.CDS.989 or Latilactobacillus_curvatus_ELA204029__testmultiplegenomes.RAST.CDS.989 or Latilactobacillus_curvatus_ELA204029__testmultiplegenomes.RAST.CDS.988 or Latilactobacillus_curvatus_ELA204029__testmultiplegenomes.RAST.CDS.987.
- Dihydroxyacetone phosphate -> methylglyoxal + phosphate in the cytosol. Methylglyoxal Synthase (EC 4.2.3.3), encoded by Latilactobacillus_curvatus_ELA204029__testmultiplegenomes.RAST.CDS.618.
- Reduced glutathione + methylglyoxal -> (R)-S-lactoylglutathionate(1-) in the cytosol. Lactoylglutathione Lyase (EC 4.4.1.5), encoded by Latilactobacillus_curvatus_ELA204029__testmultiplegenomes.RAST.CDS.523.
- 2-Oxobutanoate + H+ + Pyruvate -> (S)-2-Aceto-2-hydroxybutanoate + CO2 in the cytosol. 2-aceto-2-hydroxybutanoate synthase (EC 2.2.1.6), encoded by Latilactobacillus_curvatus_ELA204029__testmultiplegenomes.RAST.CDS.84.
- D-lactate + NAD+ <-> H+ + NADH + Pyruvate in the cytosol. D-Lactate Dehydrogenase (EC 1.1.1.28), encoded by Latilactobacillus_curvatus_ELA204029__testmultiplegenomes.RAST.CDS.1219.
- CoA + NAD+ + Pyruvate -> Acetyl-CoA + CO2 + NADH in the cytosol. pyruvate dehydrogenase (EC 1.2.1, 1.2.1.51, 1.2.4.1), encoded by Latilactobacillus_curvatus_ELA204029__testmultiplegenomes.RAST.CDS.1028 or Latilactobacillus_curvatus_ELA204029__testmultiplegenomes.RAST.CDS.1027 or Latilactobacillus_curvatus_ELA204029__testmultiplegenomes.RAST.CDS.1025 or Latilactobacillus_curvatus_ELA204029__testmultiplegenomes.RAST.CDS.1026.
- CoA + Pyruvate -> Acetyl-CoA + Formate in the cytosol. pyruvate formate lyase (EC 2.3.1.54), encoded by Latilactobacillus_curvatus_ELA204029__testmultiplegenomes.RAST.CDS.92.
- H+ + O2 + phosphate + Pyruvate -> Acetyl phosphate + CO2 + Hydrogen peroxide in the cytosol. pyruvate oxidase, encoded by Latilactobacillus_curvatus_ELA204029__testmultiplegenomes.RAST.CDS.646 or Latilactobacillus_curvatus_ELA204029__testmultiplegenomes.RAST.CDS.1614.
- D-lactate + Ubiquinone-8 -> Pyruvate + Ubiquinol-8 in the cytosol. D-lactate dehydrogenase, encoded by Latilactobacillus_curvatus_ELA204029__testmultiplegenomes.RAST.CDS.1219.
- L-lactate + Ubiquinone-8 -> Pyruvate + Ubiquinol-8 in the cytosol. L-Lactate dehydrogenase (ubiquinone) (EC 1.1.2.3), encoded by Latilactobacillus_curvatus_ELA204029__testmultiplegenomes.RAST.CDS.1418.
- L-lactate + Menaquinone 8 -> Menaquinol 8 + Pyruvate in the cytosol. L-Lactate dehydrogenase (menaquinone) (EC 1.1.2.3), encoded by Latilactobacillus_curvatus_ELA204029__testmultiplegenomes.RAST.CDS.1418.
- L-malate + NADP+ -> CO2 + NADPH + Pyruvate in the cytosol. Malic Enzyme (NADP) (EC 1.1.1.40), encoded by Latilactobacillus_curvatus_ELA204029__testmultiplegenomes.RAST.CDS.504.